Brevundimonas-naejangsanensis (paromita98/RECONSTRUCTION-OF-GENOME-SCALE-METABOLIC-MODEL): sucrose degradation IV (sucrose phosphorylase)
Organism: Brevundimonas naejangsanensis
12 reactions and 2 genes.

reaction | equation | compartment | EC | gene rule | PMID
rxn00547_c0: ATP:D-fructose 6-phosphotransferase | ATP + D-Fructose => H+ + ADP + D-fructose-6-phosphate | cytosol | 2.7.1.4 | NZ_CP032707_1_392495_393379 | -
rxn00558_c0: D-glucose-6-phosphate aldose-ketose-isomerase | D-glucose-6-phosphate <=> D-fructose-6-phosphate | cytosol | 5.3.1.9 | NZ_CP032707_1_1028487_1030004 | -
rxn02380_c0: beta-D-Glucose 6-phosphate ketol-isomerase | beta-D-Glucose 6-phosphate <=> D-fructose-6-phosphate | cytosol | 5.3.1.9 | NZ_CP032707_1_1028487_1030004 | -
rxn00704_c0: alpha-D-Glucose 1-phosphate 1,6-phosphomutase | Glucose-1-phosphate <=> D-glucose-6-phosphate | cytosol | 5.4.2.2, 2.7.5.1 | - | -
rxn01977_c0: alpha-D-Glucose 6-phosphate ketol-isomerase | D-glucose-6-phosphate <=> beta-D-Glucose 6-phosphate | cytosol | 5.3.1.9 | NZ_CP032707_1_1028487_1030004 | -
rxn12204_c0: alpha-D-glucose 1,6-phosphomutase | Glucose-1-phosphate <=> beta-D-Glucose 6-phosphate | cytosol | 5.4.2.2, 2.7.5.1 | - | -
rxn00778_c0: D-Ribose 1,5-phosphomutase | Ribose 1-phosphate <=> ribose-5-phosphate | cytosol | 5.4.2.2, 2.7.5.1 | - | -
rxn02379_c0: alpha-D-Hexose 1-phosphate 1,6-phosphomutase | alpha-D-Hexose 1-phosphate <=> alpha-D-Hexose 6-phosphate | cytosol | 5.4.2.2, 2.7.5.1 | - | -
rxn15081_c0: ATP:D-fructose 6-phosphotransferase | ATP + D-Fructose => H+ + ADP + 6-O-phosphonato-beta-D-fructofuranose | cytosol | 2.7.1.4 | NZ_CP032707_1_392495_393379 | -
rxn15364_c0: alpha-D-Glucose 6-phosphate ketol-isomerase | 6-O-phosphonato-alpha-D-glucopyranose <=> 6-O-phosphonato-beta-D-fructofuranose | cytosol | 5.3.1.9 | NZ_CP032707_1_1028487_1030004 | -
rxn15115_c0: D-Ribose 1,5-phosphomutase | Ribose 1-phosphate <=> alpha-D-Ribose 5-phosphate | cytosol | 5.4.2.2, 2.7.5.1 | - | -
rxn15435_c0: ATP:D-fructose 6-phosphotransferase | ATP + FRUCTOSE => H+ + ADP + 6-O-phosphonato-beta-D-fructofuranose | cytosol | 2.7.1.4 | NZ_CP032707_1_392495_393379 | -